AGORA2 Escherichia coli P0302308 3: Pyrimidine synthesis
Organism: Escherichia coli P0302308 3
23 reactions and 17 genes.

1. Carbamoyl-Phosphate Synthase (Glutamine-Hydrolysing) (CBPS), EC 6.3.5.5
   2 ATP + L-glutamine + H2O + Bicarbonate => 2 ADP + Carbamoyl phosphate + L-glutamate + 2 H+ + phosphate  (cytosol)
   Genes: 1116155.3.283_4.peg or 1116155.3.284_1.peg

2. aspartate carbamoyltransferase (ASPCT), EC 2.1.3.2
   L-aspartate + Carbamoyl phosphate => N-Carbamoyl-L-aspartate + H+ + phosphate  (cytosol)
   Genes: 1116155.3.4978_5.peg

3. Dihydroorotase (DHORTS), EC 3.5.2.3
   (S)-dihydroorotate + H2O <=> N-Carbamoyl-L-aspartate + H+  (cytosol)
   Genes: 1116155.3.1583_6.peg

4. CTP Synthase (Glutamine) (CTPS2), EC 6.3.4.2
   ATP + L-glutamine + H2O + UTP => ADP + CTP + L-glutamate + 2 H+ + phosphate  (cytosol)
   Genes: 1116155.3.3329_19.peg

5. dihydoorotic acid dehydrogenase (quinone8) (DHORD2), EC 1.3.5.2
   (S)-dihydroorotate + Ubiquinone-8 => Orotate + Ubiquinol-8  (cytosol)
   Genes: 1116155.3.1461_7.peg

6. Orotidine-5-phosphate pyrophosphate phosphoribosyltransferase (OROTPT), EC 2.4.2.10
   Orotate + 5-Phospho-alpha-D-ribose 1-diphosphate => Orotidine 5-phosphate + Diphosphate  (cytosol)
   Genes: 1116155.3.4288_13.peg

7. Orotidine-5-Phosphate Decarboxylase (OMPDC), EC 4.1.1.23
   H+ + Orotidine 5-phosphate => CO2 + UMP  (cytosol)
   Genes: 1116155.3.1790_14.peg

8. dihydroorotic acid (menaquinone-8) (DHORD5), EC 1.3.5.2
   (S)-dihydroorotate + Menaquinone 8 => Menaquinol 8 + Orotate  (cytosol)
   Genes: 1116155.3.1461_7.peg

9. Uridine Kinase (ATP:Uridine) (URIK1), EC 2.7.1.213, 2.7.1.48
   ATP + Uridine => ADP + H+ + UMP  (cytosol)
   Genes: ECP03023083_RS13070

10. cytidine kinase (dCTP:Cytidine) (URIK10), EC 2.7.1.48
   Cytidine + dCTP => CMP + dCDP + H+  (cytosol)
   Genes: ECP03023083_RS13070

11. cytidine kinase (dUTP:Cytidine) (URIK11), EC 2.7.1.48
   Cytidine + dUTP => CMP + dUDP + H+  (cytosol)
   Genes: ECP03023083_RS13070

12. cytidine kinase (dATP:Cytidine) (URIK12), EC 2.7.1.48
   Cytidine + dATP => CMP + dADP + H+  (cytosol)
   Genes: ECP03023083_RS13070

13. cytidine kinase (dGTP:Cytidine) (URIK13), EC 2.7.1.48
   Cytidine + dGTP => CMP + dGDP + H+  (cytosol)
   Genes: ECP03023083_RS13070

14. cytidine kinase (dTTP:Cytidine) (URIK14), EC 2.7.1.48
   Cytidine + dTTP => CMP + dTDP + H+  (cytosol)
   Genes: ECP03023083_RS13070

15. uridine kinase (GTP:Uridine) (URIK2), EC 2.7.1.48
   GTP + Uridine => GDP + H+ + UMP  (cytosol)
   Genes: ECP03023083_RS13070

16. uridine kinase (ITP:Uridine) (URIK3), EC 2.7.1.48
   ITP(3-) + Uridine => H+ + IDP(3-) + UMP  (cytosol)
   Genes: ECP03023083_RS13070

17. uridine kinase (UTP:Uridine) (URIK4), EC 2.7.1.48
   Uridine + UTP => H+ + UDP + UMP  (cytosol)
   Genes: ECP03023083_RS13070

18. uridine kinase (dCTP:Uridine) (URIK5), EC 2.7.1.48
   dCTP + Uridine => dCDP + H+ + UMP  (cytosol)
   Genes: ECP03023083_RS13070

19. uridine kinase (dUTP:Uridine) (URIK6), EC 2.7.1.48
   dUTP + Uridine => dUDP + H+ + UMP  (cytosol)
   Genes: ECP03023083_RS13070

20. uridine kinase (dATP:Uridine) (URIK7), EC 2.7.1.48
   dATP + Uridine => dADP + H+ + UMP  (cytosol)
   Genes: ECP03023083_RS13070

21. uridine kinase (dGTP:Uridine) (URIK8), EC 2.7.1.48
   dGTP + Uridine => dGDP + H+ + UMP  (cytosol)
   Genes: ECP03023083_RS13070

22. uridine kinase (dTTP:Uridine) (URIK9), EC 2.7.1.48
   dTTP + Uridine => dTDP + H+ + UMP  (cytosol)
   Genes: ECP03023083_RS13070

23. yUMP synthetase (YUMPS), EC 4.2.1.70
   alpha-D-Ribose 5-phosphate + uracil <=> H2O + Pseudouridine 5-phosphate  (cytosol)
   Genes: (ECP03023083_RS19235 and ECP03023083_RS14305) or (ECP03023083_RS01640 and ECP03023083_RS13670 and ECP03023083_RS09075 and ECP03023083_RS15925 and ECP03023083_RS08485 and ECP03023083_RS08235)